Transport of unknown mechanism in an organism or community that the file does not name
Subsystem of ZS_bin_24_pep (JianfengLiu1/Biohydrogen_GEMs_iMeta), a genome-scale metabolic model of an organism or community that the file does not name. It holds 3 reactions.
The model file names no subsystems; reactions are grouped by the subsystem or pathway that their identifiers have in BiGG, VMH, KEGG or MetaCyc, so a group may be only a fragment of its pathway.

1. Fumarate transport via diffusion (reversible) (FUMtr)
   Fumarate [extracellular space] ⇌ Fumarate [cytosol]
   MetaNetX MNXR99715

2. HAMt
   Hydroxylamine [extracellular space] → Hydroxylamine [cytosol]

3. Thiamine transprot (passive - red blood cell) (THMtrbc)
   Thiamin [extracellular space] ⇌ Thiamin [cytosol]
   MetaNetX MNXR131128